adenine salvage in an organism or community that the file does not name
Subsystem of GCA_000742135.1 (dienerlab/2026_strain_course), a genome-scale metabolic model of an organism or community that the file does not name. It holds 10 reactions and 4 genes.

1. Adenine aminohydrolase, EC 3.5.4.2
   H2O + H+ + Adenine => NH3 + HYXN  (cytosol)
   Genes: KN046818_1_4044
   KEGG R01244; MetaNetX MNXR95443

2. IMP:diphosphate phospho-D-ribosyltransferase, EC 2.4.2.8
   PRPP + HYXN => PPi + H+ + IMP  (cytosol)
   Genes: KN046818_1_590 or KN046818_1_700
   KEGG R01132; MetaNetX MNXR100752

3. AMP:diphosphate phospho-D-ribosyltransferase, EC 2.4.2.7
   Adenine + PRPP => PPi + H+ + AMP  (cytosol)
   Genes: KN046818_1_590 or KN046818_1_700 or KN046818_1_927
   KEGG R00190; MetaNetX MNXR95482

4. GMP:diphosphate 5-phospho-alpha-D-ribosyltransferase, EC 2.4.2.7
   PRPP + Guanine => PPi + H+ + GMP  (cytosol)
   Genes: KN046818_1_590 or KN046818_1_700 or KN046818_1_927
   KEGG R01229; MetaNetX MNXR100409

5. XMP:pyrophosphate phosphoribosyltransferase, EC 2.4.2.8
   PRPP + XAN => PPi + H+ + XMP  (cytosol)
   Genes: KN046818_1_590 or KN046818_1_700
   KEGG R02142; MetaNetX MNXR105243

6. 1-(5'-Phosphoribosyl)-5-amino-4-imidazolecarboxamide:pyrophosphate phosphoribosyltransferase, EC 2.4.2.7
   PRPP + 5-Amino-4-imidazolecarboxyamide => PPi + H+ + AICAR  (cytosol)
   Genes: KN046818_1_927
   KEGG R04378; MetaNetX MNXR95483

7. adenine phosphoribosyltransferase, EC 2.4.2.7
   PPi + H+ + AICAR <=> PRPP + C04051  (cytosol)
   Genes: KN046818_1_927
   KEGG R04378; MetaNetX MNXR95483

8. 6-thioinosine 5'-monophosphate:diphosphate phospho-D-ribosyltransferase, EC 2.4.2.8
   PRPP + Mercaptopurine <=> PPi + 6-Thioinosine 5'-monophosphate  (cytosol)
   Genes: KN046818_1_590 or KN046818_1_700
   KEGG R08237; MetaNetX MNXR95099

9. 6-methylthiopurine 5'-monophosphate ribonucleotide:diphosphate phospho-D-ribosyltransferase, EC 2.4.2.8
   PRPP + 6-Methylmercaptopurine => PPi + 6-Methylthioinosine-5'-monophosphate  (cytosol)
   Genes: KN046818_1_590 or KN046818_1_700
   KEGG R08238; MetaNetX MNXR111796

10. 6-thioguanosine monophosphate:diphosphate phospho-D-ribosyltransferase, EC 2.4.2.8
   PRPP + Thioguanine <=> PPi + 6-Thioguanosine monophosphate  (cytosol)
   Genes: KN046818_1_590 or KN046818_1_700
   KEGG R08245; MetaNetX MNXR104799

Genes: KN046818_1_590, KN046818_1_700, KN046818_1_927, KN046818_1_4044